tmpcompute (MatheusAmorim7/archivesforfastcore), a genome-scale metabolic model of an organism or community that the file does not name: subsystems with one or two reactions
The model file names no subsystems; reactions are grouped by the subsystem or pathway that their identifiers have in BiGG, VMH, KEGG or MetaCyc, so a group may be only a fragment of its pathway.

ROS Detoxification
1. r0010
   2 H2O2(c) -> O2(c) + 2 H2O(c)  (cyto)

Alanine and Aspartate Metabolism
1. 2-Oxoglutaramate amidohydrolase Glutamate metabolism EC:3.5.1.3 (r0085), EC 3.5.1.111
   2-Oxoglutaramate(c) + H2O(c) -> AKG(c) + NH3(c)  (cyto)
2. r0127
   H2O(c) + Asparagine(c) -> Aspartate(c) + NH3(c)  (cyto)

Starch and sucrose metabolism
1. UDPglucose pyrophosphohydrolase Pyrimidine metabolism / Starch and sucrose metabolism EC:3.6.1.45 (r0093), EC 3.6.1.8, 3.6.1.9
   UDP-glucose(s) + H2O(s) -> Glucose-1P(s) + UMP(s)  (ext)

Arginine and proline metabolism
1. L-Arginine, NADPH:Oxygen Oxidoreductase (Nitric-Oxide-Forming) (r0145)
   Arginine(c) + 2 O2(c) + NADPH(c) <-> NO(c) + Citrulline(c) + 2 H2O(c) + NADP+(c)  (cyto)
2. L-1-Pyrroline-3-hydroxy-5-carboxylate:NADP+ oxidoreductase Arginine and proline metabolism EC:1.5.1.12 (r0686), EC 1.2.1.88
   L-1-Pyrroline-3-hydroxy-5-carboxylate(m) + 2 H2O(m) + NADP+(m) <-> NADPH(m) + L-erythro-4-Hydroxyglutamate(m)  (mito)

Glutamate metabolism
1. Succinate-semialdehyde:NADP+ oxidoreductase Glutamate metabolism / Tyrosine metabolism / Butanoate metabolism EC:1.2.1.16 (r0179), EC 1.2.1.79
   H2O(m) + Succinate_semialdehyde(m) + NADP+(m) <-> Succinate(m) + NADPH(m)  (mito)

Cysteine Metabolism
1. L-Cysteine L-homocysteine-lyase (deaminating) Cysteine metabolism EC:4.4.1.1 (r0193)
   Cysteine(c) + H2O(c) <-> Pyruvate(c) + H2S(c) + NH3(c)  (cyto)
2. 3-Mercaptopyruvate:cyanide sulfurtransferase Cysteine metabolism EC:2.8.1.2 (r0595)
   Mercaptopyruvate(c) + Sulfite(c) -> Pyruvate(c) + H2S2O3(c)  (cyto)

Oxidative Phosphorylation
1. Sn-Glycerol-3-Phosphate: (Acceptor) 2-Oxidoreductase (r0205)
   Ubiquinone(m) [mito] + sn-Glycerol-3P(c) [cyto] <-> DHAP(c) [cyto] + Ubiquinol(m) [mito]

Purine metabolism
1. DATP:pyruvate O2-phosphotransferase Purine metabolism EC:2.7.1.40 (r0280)
   Pyruvate(c) + dATP(c) <-> dADP(c) + PEP(c)  (cyto)

Propanoate metabolism
1. 3-hydroxypropanoate:NAD+ oxidoreductase beta-Alanine metabolism / Propanoate metabolism EC:1.1.1.59 (r0365)
   Hydracrylate(m) + NAD+(m) -> NADH(m) + 3-Oxopropanoate(m)  (mito)

Taurine and hypotaurine metabolism
1. Hypotaurine:NAD+ oxidoreductase Taurine and hypotaurine metabolism EC:1.8.1.3 (r0381)
   NAD+(c) + H2O(c) + Hypotaurine(c) <-> NADH(c) + Taurine(c)  (cyto)

Vitamin B6 metabolism
1. r0388
   H2O(c) + O2(c) + Pyridoxamine(c) <-> Pyridoxal(c) + H2O2(c) + NH3(c)  (cyto)
2. r0389
   Pyridoxine(c) + O2(c) <-> Pyridoxal(c) + H2O2(c)  (cyto)

Citric Acid Cycle
1. Succinate:Ubiquinone Oxidoreductase (r0509)
   Ubiquinone(m) + Succinate(m) -> Ubiquinol(m) + Fumarate(m)  (mito)

Phenylalanine metabolism
1. r0545
   NAD+(c) + H2O(c) + Phenylacetaldehyde(c) <-> NADH(c) + Phenylacetate(c)  (cyto)

Glutathione metabolism
1. (5-L-Glutamyl)-L-amino-acid 5-glutamyltransferase (cyclizing) Glutathione metabolism EC:2.3.2.4 (r0568)
   gamma-Glutamyl-cysteine(c) -> Cysteine(c) + 5-Oxoproline(c)  (cyto)

CoA Catabolism
1. ATP:pantothenate 4-phosphotransferase Pantothenate and CoA biosynthesis EC:2.7.1.33 (r0679)
   ATP(c) + N-Pantothenoylcysteine(c) <-> ADP(c) + (R)-4-Phosphopantothenoyl-cysteine(c)  (cyto)
2. ATP:pantothenate 4-phosphotransferase Pantothenate and CoA biosynthesis EC:2.7.1.33 (r0680)
   ATP(m) + N-Pantothenoylcysteine(m) <-> ADP(m) + (R)-4-Phosphopantothenoyl-cysteine(m)  (mito)

Pyruvate metabolism
1. Transport reaction (r0818)
   dUMP(c) [cyto] <-> dUMP(m) [mito]

Secondary transporters
1. Major Facilitator(MFS) TCDB:2.A.18.6.3 (r1143)
   Na+(c) [cyto] + Aspartate(c) [cyto] <-> Na+(s) [ext] + Aspartate(s) [ext]
2. Major Facilitator(MFS) TCDB:2.A.1.14.6 (r2136)
   Na+(s) [ext] + Pi(s) [ext] -> Na+(c) [cyto] + Pi(c) [cyto]

Fatty acid synthesis
1. r1314
   3-Oxostearoyl-ACP(c) + NADPH(c) <-> 3-Hydroxystearoyl-ACP(c) + NADP+(c)  (cyto)
2. r1315
   3-Hydroxystearoyl-ACP(c) <-> (2E)-Octadecenoyl-ACP(c) + H2O(c)  (cyto)

Transport, Nuclear
1. Transport reaction (r1459)
   PPi(c) [cyto] <-> PPi(n) [nuc]